TCA cycle in an organism or community that the file does not name
Subsystem of Strepto (27410/group-assignment-2021-Group-69420-lycopene-production-in-S.cerevisiae), a genome-scale metabolic model of an organism or community that the file does not name. It holds 4 reactions and 6 genes.
The model file names no subsystems; reactions are grouped by the subsystem or pathway that their identifiers have in BiGG, VMH, KEGG or MetaCyc, so a group may be only a fragment of its pathway.

1. 2-oxoglutarate synthase (rev), EC 1.2.7.3
   2-Oxoglutarate + CoA + H+ + Oxidized ferredoxin -> CO2 + Succinyl-CoA + Reduced ferredoxin  (cytosol)

2. Pyruvate carboxylase, EC 6.4.1.1
   ATP + Bicarbonate + Pyruvate -> ADP + H+ + Oxaloacetate + Phosphate  (cytosol)
   Genes: WP_003973153.1 or WP_011027194.1

3. Pyruvate dehydrogenase (dihydrolipoamide dehydrogenase) reversible, EC 1.8.1.4
   NAD+ + Dihydrolipoamide -> H+ + NADH + Lipoamide  (cytosol)
   Genes: WP_030873385.1 or WP_161270093.1 or (WP_011027415.1 and WP_030872192.1)

4. Oxoglutarate dehydrogenase (lipoamide), EC 1.2.4.2
   2-Oxoglutarate + H+ + Lipoamide <-> CO2 + S Succinyldihydrolipoamide  (cytosol)

Genes: WP_003973153.1, WP_011027194.1, WP_030873385.1, WP_161270093.1, WP_011027415.1, WP_030872192.1